One subsystem of I46 (AGStecher/OMM12-Resource), a genome-scale metabolic model of [Clostridium] innocuum: 14 reactions and 5 genes.

reaction | equation | compartment | EC | gene rule | PMID
ATP:alpha-D-glucose-1-phosphate adenylyltransferase | ATP + Glucose-1-phosphate <=> PPi + ADPglucose | cytosol | 2.7.7.27 | QQR27829_1 | -
glycogen synthase (ADPGlc) | ADPglucose + glycogen(n-1) => ADP + Glycogen | cytosol | 2.4.1.21 | QQR27828_1 | -
1,4-alpha-glucan branching enzyme | Amylose <=> Glycogen | cytosol | 2.4.1.18 | QQR24912_1 | -
alpha-D-Glucose 1-phosphate 1,6-phosphomutase | Glucose-1-phosphate <=> D-glucose-6-phosphate | cytosol | 5.4.2.2, 2.7.5.1 | QQR24911_1 | -
D-glucose-6-phosphate aldose-ketose-isomerase | D-glucose-6-phosphate <=> D-fructose-6-phosphate | cytosol | 5.3.1.9 | - | -
beta-D-Glucose 6-phosphate ketol-isomerase | beta-D-Glucose 6-phosphate <=> D-fructose-6-phosphate | cytosol | 5.3.1.9 | - | -
alpha-D-Glucose 6-phosphate ketol-isomerase | D-glucose-6-phosphate <=> beta-D-Glucose 6-phosphate | cytosol | 5.3.1.9 | - | -
alpha-D-glucose 1,6-phosphomutase | Glucose-1-phosphate <=> beta-D-Glucose 6-phosphate | cytosol | 5.4.2.2, 2.7.5.1 | QQR24911_1 | -
D-Ribose 1,5-phosphomutase | Ribose 1-phosphate <=> ribose-5-phosphate | cytosol | 5.4.2.7, 2.7.5.6 | QQR24911_1 or QQR25685_1 | -
alpha-D-Hexose 1-phosphate 1,6-phosphomutase | alpha-D-Hexose 1-phosphate <=> alpha-D-Hexose 6-phosphate | cytosol | 5.4.2.2, 2.7.5.1 | QQR24911_1 | -
1,4-alpha-glucan branching enzyme (glycogen -> bglycogen) | branching glycogen => Glycogen | cytosol | 2.4.1.18 | QQR24912_1 | -
D-Ribose 1,5-phosphomutase | Ribose 1-phosphate <=> alpha-D-Ribose 5-phosphate | cytosol | 5.4.2.7, 2.7.5.6 | QQR24911_1 or QQR25685_1 | -
alpha-D-Glucose 6-phosphate ketol-isomerase | 6-O-phosphonato-alpha-D-glucopyranose <=> 6-O-phosphonato-beta-D-fructofuranose | cytosol | 5.3.1.9 | - | -
rxn90051_c0 | H2O + 4 ATP + 4 Glucose-1-phosphate => 4 PPi + 4 ADP + glycogen(n-1) | cytosol | 2.4.1.21 | QQR27828_1 | -

Genes: QQR27829_1, QQR24911_1, QQR25685_1, QQR24912_1, QQR27828_1

Subsystem: starch biosynthesis